AGORA2 Helicobacter pylori Rif2: Fructose and mannose metabolism
Organism: Helicobacter pylori Rif2
8 reactions and 11 genes.
Reactions are grouped by the subsystem they have in other AGORA2 strains.

- D-Fructose 1-phosphate ⇌ Dihydroxyacetone phosphate + D-Glyceraldehyde in the cytoplasm. D-Fructose 1-Phosphate D-Glyceraldehyde-3-Phosphate-Lyase (EC 4.1.2.13), encoded by C730_RS00910.
- GDP + H+ + D-Mannose 1-phosphate → GDP-alpha-D-mannose(2-) + phosphate in the cytoplasm. Mannose-1-Phosphate Guanylyltransferase (GDP) (EC 2.7.7.22), encoded by C730_RS00230 or C730_RS00230.
- GDP-alpha-D-mannose(2-) → GDP-4-dehydro-6-deoxy-alpha-D-mannose(2-) + H2O in the cytoplasm. GDP-D-Mannose Dehydratase (EC 4.2.1.47), encoded by C730_RS00235 or WP_000659810.1.
- GDP-4-dehydro-6-deoxy-alpha-D-mannose(2-) + H+ + NADPH → GDP-L-fucose(2-) + NADP+ in the cytoplasm. GDP-L-Fucose Synthase (EC 1.1.1.271), encoded by C730_RS00240.
- D-Mannose 1-phosphate ⇌ D-Mannose 6-phosphate in the cytoplasm. Phosphomannomutase (EC 5.4.2.8), encoded by C730_RS06575 or WP_000355104.1.
- D-Mannose 6-phosphate ⇌ D-Fructose 6-phosphate in the cytoplasm. Mannose-6-Phosphate Isomerase (EC 5.3.1.8), encoded by C730_RS00230.
- H2O + NAD+ + Salicylaldehyde ⇌ 2 H+ + NADH + Salicylic acid, o-Hydroxybenzoic acid in the cytoplasm. salicylaldehyde:NAD+ oxidoreductase, encoded by C730_RS06105 or WP_000860874.1.
- D-glucose ⇌ D-Fructose in the cytoplasm. xylose isomerase (EC 5.3.1.5), encoded by WP_000957646.1 or C730_RS05990.